# Cardiolipin Biosynthesis CL(8:0/i-18:0/19:0/25:0) (SMP0522301)

Organism: Mus musculus
Category: Metabolite Pathway / Metabolic

## Reactions among these elements
1. Dihydroxyacetone phosphate + NADH => Glycerol 3-phosphate + NAD; catalysed by Glycerol-3-phosphate dehydrogenase [NAD(+)], cytoplasmic (Gpd1)
2. Octanoyl-CoA + Glycerol 3-phosphate => Coenzyme A + LysoPA(8:0/0:0); catalysed by Glycerol-3-phosphate acyltransferase (Gpam)
3. LysoPA(8:0/0:0) + Isooctadecanoyl-CoA => Coenzyme A + PA(8:0/i-18:0); catalysed by 1-Acyl-sn-glycerol-3-phosphate acyltransferase epsilon

## Proteins
Glycerol-3-phosphate dehydrogenase [NAD(+)], cytoplasmic (Gpd1, P13707); Glycerol-3-phosphate dehydrogenase [NAD(+)], cytoplasmic (Gpd1, Q5DTS5); 1-Acyl-sn-glycerol-3-phosphate acyltransferase epsilon (Agpat5, Q9D1E8); 1-acyl-sn-glycerol-3-phosphate acyltransferase epsilon (Agpat5, Q8CGN6); Phosphatidate cytidylyltransferase 2 (Cds2, Q99L43); Phosphatidate cytidylyltransferase 2 (Cds2, Q6NSU1); CDP-diacylglycerol--glycerol-3-phosphate 3-phosphatidyltransferase, mitochondrial (Pgs1, Q8BHF7); CDP-diacylglycerol--glycerol-3-phosphate 3-phosphatidyltransferase, mitochondrial (Pgs1, Q8R4R7); Phosphatidylglycerophosphatase and protein-tyrosine phosphatase 1 (Ptpmt1, Q66GT5); Phosphatidylglycerophosphatase and protein-tyrosine phosphatase 1 (Ptpmt1, Q9D622); Glycerol-3-phosphate acyltransferase; Cardiolipin synthase

## Genes in the diagram
Gpam, Crls1

## Metabolites
Coenzyme A; Cytidine monophosphate; Cytidine triphosphate; Dihydroxyacetone phosphate; Glycerol 3-phosphate; Hydrogen Ion; Isooctadecanoyl-CoA; LysoPA(8:0/0:0); NAD; NADH; Octanoyl-CoA; PA(8:0/i-18:0); PG(16:0/16:0); Phosphate; Pyrophosphate; Water

## Summary
Cardiolipin (CL) is an important component of the inner mitochondrial membrane where it constitutes about 20% of the total lipid composition. It is essential for the optimal function of numerous enzymes that are involved in mitochondrial energy metabolism (Wikipedia). Cardiolipin biosynthesis occurs mainly in the mitochondria, but there also exists an alternative synthesis route for CDP-diacylglycerol that takes place in the endoplasmic reticulum. This second route may supplement this pathway. All membrane-localized enzymes are coloured dark green in the image. First, dihydroxyacetone phosphate (or glycerone phosphate) from glycolysis is used by the cytosolic enzyme glycerol-3-phosphate dehydrogenase [NAD(+)] to synthesize sn-glycerol 3-phosphate. Second, the mitochondrial outer membrane enzyme glycerol-3-phosphate acyltransferase esterifies an acyl-group to the sn-1 position of sn-glycerol 3-phosphate to form 1-acyl-sn-glycerol 3-phosphate (lysophosphatidic acid or LPA). Third, the enzyme 1-acyl-sn-glycerol-3-phosphate acyltransferase converts LPA into phosphatidic acid (PA or 1,2-diacyl-sn-glycerol 3-phosphate) by esterifying an acyl-group to the sn-2 position of the glycerol backbone. PA is then transferred to the inner mitochondrial membrane to continue cardiolipin synthesis. Fourth, magnesium-dependent phosphatidate cytidylyltransferase catalyzes the conversion of PA into CDP-diacylglycerol. Fifth, CDP-diacylglycerol--glycerol-3-phosphate 3-phosphatidyltransferase synthesizes phosphatidylglycerophosphate (PGP). Sixth, phosphatidylglycerophosphatase and protein-tyrosine phosphatase dephosphorylates PGP to form phosphatidylglycerol (PG). Last, cardiolipin synthase catalyzes the synthesis of cardiolipin by transferring a phosphatidyl group from a second CDP-diacylglycerol to PG. It requires a divalent metal cation cofactor.

## References
PMID 3027100, PMID 3755721, PMID 3015943, PMID 1721057, PMID 16682971, PMID 16141072